# Cardiolipin Biosynthesis CL(18:0/20:4(5Z,8Z,11Z,14Z)/22:6(4Z,7Z,10Z,13Z,16Z,19Z)/20:4(5Z,8Z,11Z,14Z)) (SMP0069737, PW070751)

Organism: Mus musculus
Category: Metabolic

## Summary
Cardiolipin (CL) is an important component of the inner mitochondrial membrane where it constitutes about 20% of the total lipid composition. It is essential for the optimal function of numerous enzymes that are involved in mitochondrial energy metabolism (Wikipedia). Cardiolipin biosynthesis occurs mainly in the mitochondria, but there also exists an alternative synthesis route for CDP-diacylglycerol that takes place in the endoplasmic reticulum. This second route may supplement this pathway. All membrane-localized enzymes are coloured dark green in the image. First, dihydroxyacetone phosphate (or glycerone phosphate) from glycolysis is used by the cytosolic enzyme glycerol-3-phosphate dehydrogenase [NAD(+)] to synthesize sn-glycerol 3-phosphate. Second, the mitochondrial outer membrane enzyme glycerol-3-phosphate acyltransferase esterifies an acyl-group to the sn-1 position of sn-glycerol 3-phosphate to form 1-acyl-sn-glycerol 3-phosphate (lysophosphatidic acid or LPA). Third, the enzyme 1-acyl-sn-glycerol-3-phosphate acyltransferase converts LPA into phosphatidic acid (PA or 1,2-diacyl-sn-glycerol 3-phosphate) by esterifying an acyl-group to the sn-2 position of the glycerol backbone. PA is then transferred to the inner mitochondrial membrane to continue cardiolipin synthesis. Fourth, magnesium-dependent phosphatidate cytidylyltransferase catalyzes the conversion of PA into CDP-diacylglycerol. Fifth, CDP-diacylglycerol--glycerol-3-phosphate 3-phosphatidyltransferase synthesizes phosphatidylglycerophosphate (PGP). Sixth, phosphatidylglycerophosphatase and protein-tyrosine phosphatase dephosphorylates PGP to form phosphatidylglycerol (PG). Last, cardiolipin synthase catalyzes the synthesis of cardiolipin by transferring a phosphatidyl group from a second CDP-diacylglycerol to PG. It requires a divalent metal cation cofactor.

## Steps
1. NADH + Dihydroxyacetone phosphate + Hydrogen Ion => NAD + Glycerol 3-phosphate; enzyme: Glycerol-3-phosphate dehydrogenase [NAD(+)], cytoplasmic (Gpd1)
2. Stearoyl-CoA + Glycerol 3-phosphate => Coenzyme A + LPA(18:0/0:0); enzyme: Glycerol-3-phosphate acyltransferase 1, mitochondrial (Gpam)
3. LPA(18:0/0:0) + Arachidonyl-CoA => Coenzyme A + PA(18:0/20:4(5Z,8Z,11Z,14Z)); enzyme: 1-acyl-sn-glycerol-3-phosphate acyltransferase epsilon (Agpat5)
4. Transport: PA(18:0/20:4(5Z,8Z,11Z,14Z)) [Mitochondrial Outer Membrane] => PA(18:0/20:4(5Z,8Z,11Z,14Z)) [Mitochondrial Inner Membrane]
5. Cytidine triphosphate + PA(18:0/20:4(5Z,8Z,11Z,14Z)) => CDP-DG(18:0/20:4(5Z,8Z,11Z,14Z)) + Pyrophosphate; enzyme: Phosphatidate cytidylyltransferase 2 (Cds2); EC 2.7.7.41
6. CDP-DG(18:0/20:4(5Z,8Z,11Z,14Z)) + Glycerol 3-phosphate => PGP(18:0/20:4(5Z,8Z,11Z,14Z)) + Cytidine monophosphate; enzyme: CDP-diacylglycerol--glycerol-3-phosphate 3-phosphatidyltransferase, mitochondrial (Pgs1); EC 2.7.8.5
7. PGP(18:0/20:4(5Z,8Z,11Z,14Z)) + Water => PG(18:0/20:4(5Z,8Z,11Z,14Z)) + Phosphate; enzyme: Phosphatidylglycerophosphatase and protein-tyrosine phosphatase 1 (Ptpmt1)
8. PG(18:0/20:4(5Z,8Z,11Z,14Z)) + CDP-DG(22:6(4Z,7Z,10Z,13Z,16Z,19Z)/20:4(5Z,8Z,11Z,14Z)) => Cytidine monophosphate + CL(18:0/20:4(5Z,8Z,11Z,14Z)/22:6(4Z,7Z,10Z,13Z,16Z,19Z)/20:4(5Z,8Z,11Z,14Z)); enzyme: Cardiolipin synthase (CMP-forming) (Crls1)

## Linked pathways
Glycolysis via Dihydroxyacetone phosphate

## Proteins
Glycerol-3-phosphate acyltransferase 1, mitochondrial (Gpam, Q61586); Phosphatidylglycerophosphatase and protein-tyrosine phosphatase 1 (Ptpmt1, Q66GT5); CDP-diacylglycerol--glycerol-3-phosphate 3-phosphatidyltransferase, mitochondrial (Pgs1, Q8BHF7); Phosphatidate cytidylyltransferase 2 (Cds2, Q99L43); 1-acyl-sn-glycerol-3-phosphate acyltransferase epsilon (Agpat5, Q9D1E8); Cardiolipin synthase (CMP-forming) (Crls1, Q80ZM8); Glycerol-3-phosphate dehydrogenase [NAD(+)], cytoplasmic (Gpd1, P13707)

## Metabolites
Arachidonyl-CoA; CDP-DG(18:0/20:4(5Z,8Z,11Z,14Z)); CDP-DG(22:6(4Z,7Z,10Z,13Z,16Z,19Z)/20:4(5Z,8Z,11Z,14Z)); CL(18:0/20:4(5Z,8Z,11Z,14Z)/22:6(4Z,7Z,10Z,13Z,16Z,19Z)/20:4(5Z,8Z,11Z,14Z)); Coenzyme A; Cytidine monophosphate; Cytidine triphosphate; Dihydroxyacetone phosphate; Glycerol 3-phosphate; Hydrogen Ion; LPA(18:0/0:0); NAD; NADH; PA(18:0/20:4(5Z,8Z,11Z,14Z)); PG(18:0/20:4(5Z,8Z,11Z,14Z)); PGP(18:0/20:4(5Z,8Z,11Z,14Z)); Phosphate; Pyrophosphate; Stearoyl-CoA; Water